Transport, Outer Membrane in Actinomyces graevenitzii C83
Subsystem of EMBL GEMs Actinomyces graevenitzii C83, a genome-scale metabolic model of Actinomyces graevenitzii C83. It holds 4 reactions and 1 gene.
The model file names no subsystems; reactions are grouped by the subsystem or pathway that their identifiers have in BiGG, VMH, KEGG or MetaCyc, so a group may be only a fragment of its pathway.

- 1,4-alpha-D-glucan [extracellular space] -> 1,4-alpha-D-glucan [periplasm]. 1,4-alpha-D-glucan transport via diffusion (extracellular to periplasm) irreversible (EC 2.4.1.161), no gene assigned.
- Guanine [extracellular space] <-> Guanine [periplasm]. Guanine transport via diffusion (extracellular to periplasm), encoded by WP_005986973.1.
- Protoheme [periplasm] -> Protoheme [extracellular space]. Protoheme transport irreversible out via diffusion (periplasm to extracellular), no gene assigned.
- Toluene [extracellular space] <-> Toluene [periplasm]. Toluene  outer membrane porin transport, encoded by WP_005986973.1.